Path2Models BMID000000141405: Dioxin degradation
Organism: Acinetobacter baumannii (strain AYE)
5 reactions and 3 genes.
The model assigns no subsystems; reactions are grouped by the KEGG pathway of their KEGG reaction, so a group may be only a fragment of its pathway. Arrows are two-way because the pipeline did not curate directions.

reaction | equation | compartment | EC | gene rule | PMID
biphenyl,NADH2:oxygen oxidoreductase (2,3-hydroxylating) | H(+) + NADH(2-) + biphenyl + dioxygen <=> (1S,2R)-3-phenylcyclohexa-3,5-diene-1,2-diol + NAD(+) | intracellular | 1.14.12.18 | ABAYE2843 or ABAYE2848 | -
biphenyl,NADH:oxygen oxidoreductase (2,3-hydroxylating) | H(+) + biphenyl + dioxygen + NADPH <=> (1S,2R)-3-phenylcyclohexa-3,5-diene-1,2-diol + NADP(+) | intracellular | 1.14.12.18 | ABAYE2843 or ABAYE2848 | -
R05262 | H(+) + dioxygen + NADPH + 4-chlorobiphenyl <=> NADP(+) + (1S,2R)-3-(4-chlorophenyl)cyclohexa-3,5-diene-1,2-diol | intracellular | 1.14.12.18 | ABAYE2843 or ABAYE2848 | -
biphenyl,NADH:oxygen oxidoreductase (2,3-hydroxylating) | H(+) + NADH(2-) + dioxygen + 4-chlorobiphenyl <=> (1S,2R)-3-(4-chlorophenyl)cyclohexa-3,5-diene-1,2-diol + NAD(+) | intracellular | 1.14.12.18 | ABAYE2843 or ABAYE2848 | -
acetaldehyde:NAD+ oxidoreductase (CoA-acetylating) | H(+) + NADH(2-) + acetyl-CoA(4-) <=> CoA + acetaldehyde + NAD(+) | intracellular | 1.2.1.10 | MetaCyc_GJXF_1428_MONOMER | -